Pathway: Fluorobenzoate degradation - Cupriavidus sp. KK10
KEGG pathway cuk00364
Organism: Cupriavidus sp. KK10 (Prokaryotes > Bacteria > Betaproteobacteria > Cupriavidus)
Genes are placed on KEGG's reference pathway by orthology. The organism may not use every step.
Class: Metabolism > Xenobiotics biodegradation and metabolism

## Reactions
2-Bromomaleylacetate => 2-Maleylacetate. 2-Bromomaleylacetate + NADH + H+ <=> 2-Maleylacetate + NAD+ + Bromide (R07781, EC 1.3.1.32). Catalysed by maleylacetate reductase: KB879_38675, KB879_38340.
2-Fluorobenzoate => 2-Fluorocyclohexadiene-cis,cis-1,2-diol-1-carboxylate. 2-Fluorobenzoate + NADH + H+ + Oxygen <=> 2-Fluorocyclohexadiene-cis,cis-1,2-diol-1-carboxylate + NAD+ (R08100, EC 1.14.12.10). Catalysed by benzoate/toluate 1,2-dioxygenase subunit alpha: benA (KB879_22070); benzoate/toluate 1,2-dioxygenase subunit beta: benB (KB879_22065); benzoate/toluate 1,2-dioxygenase reductase component: KB879_22060.
2-Fluorobenzoate => 6-Fluorocyclohexadiene-cis,cis-1,2-diol-1-carboxylate. 2-Fluorobenzoate + NADH + H+ + Oxygen <=> 6-Fluorocyclohexadiene-cis,cis-1,2-diol-1-carboxylate + NAD+ (R08101, EC 1.14.12.10). Catalysed by benzoate/toluate 1,2-dioxygenase subunit alpha: benA; benzoate/toluate 1,2-dioxygenase subunit beta: benB; benzoate/toluate 1,2-dioxygenase reductase component: KB879_22060.
3-Fluorocatechol => 2-Fluoro-cis,cis-muconate. 3-Fluorocatechol + Oxygen <=> 2-Fluoro-cis,cis-muconate (R08114, EC 1.13.11.1). Catalysed by catechol 1,2-dioxygenase: catA (KB879_22075).
5-Fluoromuconolactone => 2-Maleylacetate. 5-Fluoromuconolactone + H2O <=> 2-Maleylacetate + Hydrofluoric acid (R08120, EC 3.1.1.45). Catalysed by carboxymethylenebutenolidase: KB879_18580, KB879_22985, KB879_25630, KB879_29755.
4-Fluorocatechol => 3-Fluoro-cis,cis-muconate. 4-Fluorocatechol + Oxygen <=> 3-Fluoro-cis,cis-muconate (R08115, EC 1.13.11.1). Catalysed by catechol 1,2-dioxygenase: catA.
3-Fluoro-cis,cis-muconate <=> 4-Fluoromuconolactone (R08116, EC 5.5.1.1). Catalysed by muconate cycloisomerase: KB879_20130, KB879_22085.
4-Fluoromuconolactone => 2-Maleylacetate. 4-Fluoromuconolactone + H2O <=> 2-Maleylacetate + Hydrofluoric acid (R08121, EC 3.1.1.45). Catalysed by carboxymethylenebutenolidase: KB879_18580, KB879_22985, KB879_25630, KB879_29755.
3-Fluorobenzoate => 3-Fluorocyclohexadiene-cis,cis-1,2-diol-1-carboxylate. 3-Fluorobenzoate + NADH + Oxygen + H+ <=> 3-Fluorocyclohexadiene-cis,cis-1,2-diol-1-carboxylate + NAD+ (R08108, EC 1.14.12.10). Catalysed by benzoate/toluate 1,2-dioxygenase subunit alpha: benA; benzoate/toluate 1,2-dioxygenase subunit beta: benB; benzoate/toluate 1,2-dioxygenase reductase component: KB879_22060.
3-Fluorocyclohexadiene-cis,cis-1,2-diol-1-carboxylate => 3-Fluorocatechol. 3-Fluorocyclohexadiene-cis,cis-1,2-diol-1-carboxylate + NAD+ <=> 3-Fluorocatechol + NADH + CO2 + H+ (R08111, EC 1.3.1.25). Catalysed by dihydroxycyclohexadiene carboxylate dehydrogenase: KB879_22055.
3-Fluorobenzoate => 5-Fluorocyclohexadiene-cis,cis-1,2-diol-1-carboxylate. 3-Fluorobenzoate + NADH + H+ + Oxygen <=> 5-Fluorocyclohexadiene-cis,cis-1,2-diol-1-carboxylate + NAD+ (R08109, EC 1.14.12.10). Catalysed by benzoate/toluate 1,2-dioxygenase subunit alpha: benA; benzoate/toluate 1,2-dioxygenase subunit beta: benB; benzoate/toluate 1,2-dioxygenase reductase component: KB879_22060.
5-Fluorocyclohexadiene-cis,cis-1,2-diol-1-carboxylate => 4-Fluorocatechol. 5-Fluorocyclohexadiene-cis,cis-1,2-diol-1-carboxylate + NAD+ <=> 4-Fluorocatechol + NADH + CO2 + H+ (R08112, EC 1.3.1.25). Catalysed by dihydroxycyclohexadiene carboxylate dehydrogenase: KB879_22055.
4-Fluorobenzoate => 4-Fluorocyclohexadiene-cis,cis-1,2-diol-1-carboxylate. 4-Fluorobenzoate + NADH + H+ + Oxygen <=> 4-Fluorocyclohexadiene-cis,cis-1,2-diol-1-carboxylate + NAD+ (R08110, EC 1.14.12.10). Catalysed by benzoate/toluate 1,2-dioxygenase subunit alpha: benA; benzoate/toluate 1,2-dioxygenase subunit beta: benB; benzoate/toluate 1,2-dioxygenase reductase component: KB879_22060.
4-Fluorocyclohexadiene-cis,cis-1,2-diol-1-carboxylate => 4-Fluorocatechol. 4-Fluorocyclohexadiene-cis,cis-1,2-diol-1-carboxylate + NAD+ <=> 4-Fluorocatechol + NADH + CO2 + H+ (R08113, EC 1.3.1.25). Catalysed by dihydroxycyclohexadiene carboxylate dehydrogenase: KB879_22055.
